Cardiolipin Biosynthesis CL(a-13:0/i-13:0/a-21:0/i-19:0)[rac] (PW387045)

Organism: Homo sapiens
Category: Metabolic

Description:
Cardiolipin (CL) is an important component of the inner mitochondrial membrane where it constitutes about 20% of the total lipid composition. It is essential for the optimal function of numerous enzymes that are involved in mitochondrial energy metabolism (Wikipedia). Cardiolipin biosynthesis occurs mainly in the mitochondria, but there also exists an alternative synthesis route for CDP-diacylglycerol that takes place in the endoplasmic reticulum. This second route may supplement this pathway. All membrane-localized enzymes are coloured dark green in the image. First, dihydroxyacetone phosphate (or glycerone phosphate) from glycolysis is used by the cytosolic enzyme glycerol-3-phosphate dehydrogenase [NAD(+)] to synthesize sn-glycerol 3-phosphate. Second, the mitochondrial outer membrane enzyme glycerol-3-phosphate acyltransferase esterifies an acyl-group to the sn-1 position of sn-glycerol 3-phosphate to form 1-acyl-sn-glycerol 3-phosphate (lysophosphatidic acid or LPA). Third, the enzyme 1-acyl-sn-glycerol-3-phosphate acyltransferase converts LPA into phosphatidic acid (PA or 1,2-diacyl-sn-glycerol 3-phosphate) by esterifying an acyl-group to the sn-2 position of the glycerol backbone. PA is then transferred to the inner mitochondrial membrane to continue cardiolipin synthesis. Fourth, magnesium-dependent phosphatidate cytidylyltransferase catalyzes the conversion of PA into CDP-diacylglycerol. Fifth, CDP-diacylglycerol--glycerol-3-phosphate 3-phosphatidyltransferase synthesizes phosphatidylglycerophosphate (PGP). Sixth, phosphatidylglycerophosphatase and protein-tyrosine phosphatase dephosphorylates PGP to form phosphatidylglycerol (PG). Last, cardiolipin synthase catalyzes the synthesis of cardiolipin by transferring a phosphatidyl group from a second CDP-diacylglycerol to PG. It requires a divalent metal cation cofactor.

Reactions among these elements:
1. Dihydroxyacetone phosphate + NADH => Glycerol 3-phosphate + NAD; catalyst: Glycerol-3-phosphate dehydrogenase [NAD(+)], cytoplasmic (GPD1)
2. Anteisotridecanoyl-CoA + Glycerol 3-phosphate => Coenzyme A + LysoPA(a-13:0/0:0); catalyst: Glycerol-3-phosphate acyltransferase (GPAM)
3. LysoPA(a-13:0/0:0) + Isotridecanoyl-CoA => PA(a-13:0/i-13:0) + Coenzyme A; catalyst: 1-Acyl-sn-glycerol-3-phosphate acyltransferase epsilon (AGPAT5)
4. Cytidine triphosphate + PA(a-13:0/i-13:0) => Pyrophosphate + CDP-DG(a-13:0/i-13:0); catalyst: Phosphatidate cytidylyltransferase 2 (CDS2)
5. CDP-DG(a-13:0/i-13:0) + Glycerol 3-phosphate => PGP(a-13:0/i-13:0) + Cytidine monophosphate; catalyst: CDP-diacylglycerol--glycerol-3-phosphate 3-phosphatidyltransferase, mitochondrial (PGS1)

Proteins:
Glycerol-3-phosphate dehydrogenase [NAD(+)], cytoplasmic (GPD1, P21695); 1-Acyl-sn-glycerol-3-phosphate acyltransferase epsilon (AGPAT5, Q9NUQ2); Phosphatidate cytidylyltransferase 2 (CDS2, O95674); CDP-diacylglycerol--glycerol-3-phosphate 3-phosphatidyltransferase, mitochondrial (PGS1, Q32NB8); Phosphatidylglycerophosphatase and protein-tyrosine phosphatase 1 (PTPMT1, Q8WUK0); Cardiolipin synthase (CRLS1, Q9UJA2); Glycerol-3-phosphate acyltransferase

Genes in the diagram:
GPAM

Metabolites:
Anteisotridecanoyl-CoA; CDP-DG(a-13:0/i-13:0); CDP-DG(a-21:0/i-19:0); Coenzyme A; Cytidine monophosphate; Cytidine triphosphate; Dihydroxyacetone phosphate; Glycerol 3-phosphate; Hydrogen Ion; Isotridecanoyl-CoA; LysoPA(a-13:0/0:0); NAD; NADH; PA(a-13:0/i-13:0); PG(16:0/16:0); PGP(a-13:0/i-13:0); Phosphate; Pyrophosphate; Water

References:
PMID 16678169, PMID 21173190, PMID 22409430, PMID 16460752